ecModel_batch (SysBioChalmers/EnzymeConstrained_humanModels): ROS detoxification
Organism: Homo sapiens
10 reactions and 4 genes.

1. (arm)
   2 H+ + 2 O2- => pmet_HMR_3960  (cytosol)
   Genes: SOD3 or SOD2 or SOD1

2. (No1)
   pmet_HMR_3960 [cytosol] + 1.3889e-08 prot_P08294 [extracellular] => H2O2 [cytosol] + O2 [cytosol]
   Genes: SOD3

3. (No2)
   pmet_HMR_3960 [cytosol] + 1.3889e-08 prot_P04179 [extracellular] => H2O2 [cytosol] + O2 [cytosol]
   Genes: SOD2

4. (No3)
   pmet_HMR_3960 [cytosol] + 1.3889e-08 prot_P00441 [extracellular] => H2O2 [cytosol] + O2 [cytosol]
   Genes: SOD1

5. (No1)
   2 H2O2 [cytosol] + 2.5602e-09 prot_P04040 [extracellular] => 2 H2O [cytosol] + O2 [cytosol]
   Genes: CAT

6. (No1)
   2 H2O2 [mitochondria] + 2.5602e-09 prot_P04040 [extracellular] => 2 H2O [mitochondria] + O2 [mitochondria]
   Genes: CAT

7. (No1)
   2 H+ + 2 O2- + 1.3889e-08 prot_P08294 => H2O2 + O2  (extracellular)
   Genes: SOD3

8. (No1)
   2 H+ [mitochondria] + 2 O2- [mitochondria] + 1.3889e-08 prot_P04179 [extracellular] => H2O2 [mitochondria] + O2 [mitochondria]
   Genes: SOD2

9. (No1)
   2 H+ [nucleus] + 2 O2- [nucleus] + 1.3889e-08 prot_P00441 [extracellular] => H2O2 [nucleus] + O2 [nucleus]
   Genes: SOD1

10. (No1)
   2 H+ [peroxisome] + 2 O2- [peroxisome] + 1.3889e-08 prot_P00441 [extracellular] => H2O2 [peroxisome] + O2 [peroxisome]
   Genes: SOD1

Genes: SOD3, SOD2, SOD1, CAT